AGORA 1.03 Lactobacillus curvatus CRL 705: Transport, extracellular
Organism: Lactobacillus curvatus CRL 705
142 reactions and 93 genes.

- 1,2-Diacyl-sn-glycerol (dioctadecanoyl, n-C18:0) [extracellular space] -> 1,2-Diacyl-sn-glycerol (dioctadecanoyl, n-C18:0) [cytosol]. 1,2 diacylglycerol transport (extracellular to cytoplasm, n-C18:0), no gene assigned.
- Propane-1,3-diol [extracellular space] <-> Propane-1,3-diol [cytosol]. 1,3-propanediol transporter via diffusion, no gene assigned.
- 2-Demethylmenaquinone 8 [extracellular space] + ATP [cytosol] + H2O [cytosol] -> 2-Demethylmenaquinone 8 [cytosol] + ADP [cytosol] + H+ [cytosol] + phosphate [cytosol]. 2-Demethylmenaquinone 8 uptake via ABC transporter, no gene assigned.
- 2-Oxobutanoate [extracellular space] + H+ [extracellular space] <-> 2-Oxobutanoate [cytosol] + H+ [cytosol]. 2-Oxobutanoate transport via proton symport, reversible, no gene assigned.
- 3-methyl-2-oxopentanoate [extracellular space] + H+ [extracellular space] <-> 3-methyl-2-oxopentanoate [cytosol] + H+ [cytosol]. 3-Methyl-2-oxopentanoate transport via proton symport reversible, no gene assigned.
- 4-hydroxybenzoate [extracellular space] + H+ [extracellular space] <-> 4-hydroxybenzoate [cytosol] + H+ [cytosol]. 4-Hydroxybenzoate transport via proton symport, no gene assigned.
- acetaldehyde [extracellular space] <-> acetaldehyde [cytosol]. Acetaldehyde Reversible Transport, no gene assigned.
- N-acetyl-D-glucosamine [extracellular space] + Phosphoenolpyruvate [cytosol] -> N-acetyl-D-glucosamine 6-phosphate(2-) [cytosol] + pyruvate [cytosol]. N-Acetyl-D-glucosamine transport via PEP:Pyr PTS, encoded by g.23895.CDS.351 and g.23895.CDS.500 and g.23895.CDS.458 and g.23895.CDS.458.
- acetate [extracellular space] + H+ [extracellular space] <-> acetate [cytosol] + H+ [cytosol]. Acetate Reversible Transport via Proton Symport, no gene assigned.
- Adenine [extracellular space] + H+ [extracellular space] <-> Adenine [cytosol] + H+ [cytosol]. adenine transport in via proton symport, reversible, no gene assigned.
- L-alanyl-L-aspartate [extracellular space] + ATP [cytosol] + H2O [cytosol] -> ADP [cytosol] + L-alanyl-L-aspartate [cytosol] + H+ [cytosol] + phosphate [cytosol]. L-alanyl-L-aspartate transport via ABC system, encoded by g.23895.CDS.922 or g.23895.CDS.156 or g.23895.CDS.763 or (g.23895.CDS.43 or g.23895.CDS.93).
- L-alanyl-L-glutamine [extracellular space] + ATP [cytosol] + H2O [cytosol] -> ADP [cytosol] + L-alanyl-L-glutamine [cytosol] + H+ [cytosol] + phosphate [cytosol]. L-alanyl-L-glutamine transport via ABC system, encoded by g.23895.CDS.922 or g.23895.CDS.156 or g.23895.CDS.763 or (g.23895.CDS.43 or g.23895.CDS.93).
- L-alanyl-L-glutamate [extracellular space] + ATP [cytosol] + H2O [cytosol] -> ADP [cytosol] + L-alanyl-L-glutamate [cytosol] + H+ [cytosol] + phosphate [cytosol]. L-alanyl-L-glutamate transport via ABC system, encoded by g.23895.CDS.922 or g.23895.CDS.156 or g.23895.CDS.763 or (g.23895.CDS.93 or g.23895.CDS.43).
- L-alanylglycine [extracellular space] + ATP [cytosol] + H2O [cytosol] -> ADP [cytosol] + L-alanylglycine [cytosol] + H+ [cytosol] + phosphate [cytosol]. L-alanylglycine transport via ABC system, encoded by g.23895.CDS.922 or g.23895.CDS.156 or g.23895.CDS.763 or (g.23895.CDS.93 or g.23895.CDS.43).
- L-alanyl-L-histidine [extracellular space] + ATP [cytosol] + H2O [cytosol] -> ADP [cytosol] + L-alanyl-L-histidine [cytosol] + H+ [cytosol] + phosphate [cytosol]. L-alanyl-L-histidine transport via ABC system, encoded by g.23895.CDS.922 or g.23895.CDS.156 or g.23895.CDS.763 or (g.23895.CDS.93 or g.23895.CDS.43).
- L-alanyl-L-leucine [extracellular space] + ATP [cytosol] + H2O [cytosol] -> ADP [cytosol] + L-alanyl-L-leucine [cytosol] + H+ [cytosol] + phosphate [cytosol]. L-alanyl-L-leucine transport via ABC system, encoded by g.23895.CDS.922 or g.23895.CDS.156 or g.23895.CDS.763 or (g.23895.CDS.93 or g.23895.CDS.43).
- L-alanyl-L-threonine [extracellular space] + ATP [cytosol] + H2O [cytosol] -> ADP [cytosol] + L-alanyl-L-threonine [cytosol] + H+ [cytosol] + phosphate [cytosol]. L-alanyl-L-threonine transport via ABC system, encoded by g.23895.CDS.922 or g.23895.CDS.156 or g.23895.CDS.763 or (g.23895.CDS.43 or g.23895.CDS.93).
- L-alanine [extracellular space] + H+ [extracellular space] <-> L-alanine [cytosol] + H+ [cytosol]. L-Alanine Reversible Transport via Proton Symport, no gene assigned.
- Allantoin [extracellular space] + H+ [extracellular space] <-> Allantoin [cytosol] + H+ [cytosol]. Allatoin transport in via proton symport, encoded by g.23895.CDS.966.
- Arbutin [extracellular space] + Phosphoenolpyruvate [cytosol] -> Arbutin 6-phosphate [cytosol] + pyruvate [cytosol]. arbutin transport via PEP:Pyr PTS, encoded by unknown genes and g.23895.CDS.351 and unknown gene and g.23895.CDS.500.
- L-arabinose [extracellular space] + ATP [cytosol] + H2O [cytosol] -> ADP [cytosol] + L-arabinose [cytosol] + H+ [cytosol] + phosphate [cytosol]. L-arabinose transport via ABC system (EC 3.6.3.17), encoded by (g.23895.CDS.693 and unknown gene and g.23895.CDS.581) or g.23895.CDS.449.
- L-argininium(1+) [extracellular space] + H+ [extracellular space] -> L-argininium(1+) [cytosol] + H+ [cytosol]. L arginine transport in via proton symport, encoded by unknown gene.
- L-argininium(1+) [extracellular space] + Ornithine [cytosol] <-> L-argininium(1+) [cytosol] + Ornithine [extracellular space]. Y+Lat2 Utilized Transport, encoded by g.23895.CDS.315.
- Arsenobetaine [extracellular space] + ATP [cytosol] + H2O [cytosol] -> ADP [cytosol] + Arsenobetaine [cytosol] + H+ [cytosol] + phosphate [cytosol]. arsenobetaine transport in via ABC system, encoded by g.23895.CDS.488 and g.23895.CDS.583 and g.23895.CDS.508.
- L-asparagine [extracellular space] + H+ [extracellular space] <-> L-asparagine [cytosol] + H+ [cytosol]. L-asparagine reversible transport via proton symport, no gene assigned.
- L-aspartate(1-) [extracellular space] + H+ [extracellular space] <-> L-aspartate(1-) [cytosol] + H+ [cytosol]. L-aspartate reversible transport via proton symport, no gene assigned.
- calcium(2+) [extracellular space] + H+ [cytosol] -> calcium(2+) [cytosol] + H+ [extracellular space]. Calcium transport via proton antiport, irreversible, encoded by unknown gene.
- ATP [cytosol] + Cadmium [cytosol] + H2O [cytosol] -> ADP [cytosol] + Cadmium [extracellular space] + H+ [cytosol] + phosphate [cytosol]. cadmium transport out via ABC system (EC 3.6.3.3, 3.6.3.46), encoded by g.23895.CDS.664 or g.23895.CDS.1675 or g.23895.CDS.1550.
- cellobiose [extracellular space] + Phosphoenolpyruvate [cytosol] -> 6-Phospho-beta-D-glucosyl-(1,4)-D-glucose [cytosol] + pyruvate [cytosol]. cellobiose transport via PEPPyr PTS, encoded by ((g.23895.CDS.560 or g.23895.CDS.1334 or g.23895.CDS.124 or g.23895.CDS.1147 or g.23895.CDS.433 or g.23895.CDS.1620 or g.23895.CDS.1243 or g.23895.CDS.1141 or g.23895.CDS.401) and g.23895.CDS.1007) or g.23895.CDS.579.
- ATP [cytosol] + L-cysteinylglycine [extracellular space] + H2O [cytosol] -> ADP [cytosol] + L-cysteinylglycine [cytosol] + H+ [cytosol] + phosphate [cytosol]. L-cysteinylglycine transport via ABC system, encoded by g.23895.CDS.922 or g.23895.CDS.156 or g.23895.CDS.763 or (g.23895.CDS.43 or g.23895.CDS.93).
- ATP [cytosol] + Choline [extracellular space] + H2O [cytosol] -> ADP [cytosol] + Choline [cytosol] + H+ [cytosol] + phosphate [cytosol]. choline transport via ABC system, encoded by g.23895.CDS.349 and g.23895.CDS.755 and g.23895.CDS.249 and g.23895.CDS.491.
- Choline [extracellular space] + H+ [extracellular space] <-> Choline [cytosol] + H+ [cytosol]. choline transport via proton symport, reversible, encoded by g.23895.CDS.1320.
- ATP [cytosol] + Choline sulfate [extracellular space] + H2O [cytosol] -> ADP [cytosol] + Choline sulfate [cytosol] + H+ [cytosol] + phosphate [cytosol]. Choline ABC transport, encoded by g.23895.CDS.491 and g.23895.CDS.249 and g.23895.CDS.755 and g.23895.CDS.349.
- CO2 [extracellular space] <-> CO2 [cytosol]. CO2 Transporter via Diffusion, encoded by unknown gene.
- Co2+ [cytosol] <-> Co2+ [extracellular space]. cobalt transport in/out via permease (no H+), encoded by g.23895.CDS.411 or g.23895.CDS.340.
- ATP [cytosol] + L-Carnitine [extracellular space] + H2O [cytosol] -> ADP [cytosol] + L-Carnitine [cytosol] + H+ [cytosol] + phosphate [cytosol]. L-carnitine transport via ABC system, encoded by g.23895.CDS.349 and g.23895.CDS.755 and g.23895.CDS.491 and g.23895.CDS.249.
- cytosine [extracellular space] + H+ [extracellular space] -> cytosine [cytosol] + H+ [cytosol]. cytosine transport in via proton symport, encoded by g.23895.CDS.966.
- ATP [cytosol] + crotonobetaine [extracellular space] + H2O [cytosol] -> ADP [cytosol] + crotonobetaine [cytosol] + H+ [cytosol] + phosphate [cytosol]. Crotono-betaine ABC transport, encoded by g.23895.CDS.508 and g.23895.CDS.583 and g.23895.CDS.488.
- L-cysteine [extracellular space] + H+ [extracellular space] <-> L-cysteine [cytosol] + H+ [cytosol]. L-cysteine reversible transport via proton symport, no gene assigned.
- Cytidine [extracellular space] + H+ [extracellular space] <-> Cytidine [cytosol] + H+ [cytosol]. Cytidine Transport in via Proton Symport, Reversible, no gene assigned.
- 2-deoxyadenosine [extracellular space] + H+ [extracellular space] <-> 2-deoxyadenosine [cytosol] + H+ [cytosol]. deoxyadenosine transport in via proton symport reversible, no gene assigned.
- meso-2,6-Diaminoheptanedioate [extracellular space] + ATP [cytosol] + H2O [cytosol] -> meso-2,6-Diaminoheptanedioate [cytosol] + ADP [cytosol] + H+ [cytosol] + phosphate [cytosol]. M-diaminopimelic acid ABC transport, encoded by unknown gene.
- Deoxyguanosine [extracellular space] + H+ [extracellular space] <-> Deoxyguanosine [cytosol] + H+ [cytosol]. Deoxyguanosine transport via proton symport reversible, no gene assigned.
- ATP [cytosol] + 2-deoxy-D-ribose [extracellular space] + H2O [cytosol] -> ADP [cytosol] + 2-deoxy-D-ribose [cytosol] + H+ [cytosol] + phosphate [cytosol]. Deoxyribose transport via ABC system, encoded by unknown genes and g.23895.CDS.950.
- H+ [extracellular space] + (R)-lactate [extracellular space] <-> H+ [cytosol] + (R)-lactate [cytosol]. D-Lactate Transport via Proton Symport, no gene assigned.
- ethanol [extracellular space] <-> ethanol [cytosol]. Ethanol Reversible Transport, no gene assigned.
- ATP [cytosol] + Fe2+ [extracellular space] + H2O [cytosol] -> ADP [cytosol] + Fe2+ [cytosol] + H+ [cytosol] + phosphate [cytosol]. iron (II) transport via ABC system, no gene assigned.
- 2 Fe2+ + H+ + NAD+ <-> 2 Fe3+ + NADH in the cytosol. Fe2 NAD oxidoreductase, encoded by g.23895.CDS.1066 or g.23895.CDS.1126.
- ATP [cytosol] + Fe3+ [extracellular space] + H2O [cytosol] -> ADP [cytosol] + Fe3+ [cytosol] + H+ [cytosol] + phosphate [cytosol]. iron (III) transport via ABC system (EC 3.6.3.30), encoded by unknown gene.
- Folate [extracellular space] + H+ [extracellular space] <-> Folate [cytosol] + H+ [cytosol]. Folate transport via proton simport, encoded by unknown gene.
- Formate [extracellular space] + H+ [extracellular space] <-> Formate [cytosol] + H+ [cytosol]. formate transport in via proton symport, no gene assigned.
- D-Fructose [extracellular space] + Phosphoenolpyruvate [cytosol] -> D-Fructose 1-phosphate [cytosol] + pyruvate [cytosol]. D-fructose transport via PEP:Pyr PTS, encoded by g.23895.CDS.1423 and g.23895.CDS.351 and g.23895.CDS.500 and (g.23895.CDS.997 or g.23895.CDS.1423) and (g.23895.CDS.997 or g.23895.CDS.1423).
- galactitol [extracellular space] + Phosphoenolpyruvate [cytosol] -> Galactitol 1-phosphate [cytosol] + pyruvate [cytosol]. Galactitol transport via PEP:Pyr PTS, encoded by unknown genes and g.23895.CDS.500 and g.23895.CDS.1656 and g.23895.CDS.351.
- ATP [cytosol] + D-Galactose [extracellular space] + H2O [cytosol] -> ADP [cytosol] + D-Galactose [cytosol] + H+ [cytosol] + phosphate [cytosol]. D-galactose transport via ABC system (EC 3.6.3.17), no gene assigned.
- D-Glucosamine [extracellular space] + Phosphoenolpyruvate [cytosol] -> D-Glucosamine 6-phosphate [cytosol] + pyruvate [cytosol]. D-glucosamine transport via PEP:Pyr PTS, encoded by g.23895.CDS.500 and g.23895.CDS.351.
- ATP [cytosol] + gamma-butyrobetaine [extracellular space] + H2O [cytosol] -> ADP [cytosol] + gamma-butyrobetaine [cytosol] + H+ [cytosol] + phosphate [cytosol]. gbbtn[c] ABC transport, encoded by g.23895.CDS.488 and g.23895.CDS.583 and g.23895.CDS.508.
- glycolaldehyde [extracellular space] <-> glycolaldehyde [cytosol]. Glycoaldehydye reversible transport, no gene assigned.
- D-gluconate [extracellular space] + H+ [extracellular space] <-> D-gluconate [cytosol] + H+ [cytosol]. D-gluconate transport via proton symport, reversible, encoded by g.23895.CDS.487 or g.23895.CDS.279.
- ATP [cytosol] + D-glucose [extracellular space] + H2O [cytosol] -> ADP [cytosol] + D-glucose [cytosol] + H+ [cytosol] + phosphate [cytosol]. D-glucose transport via ABC system (EC 3.6.3.17), encoded by (unknown gene and g.23895.CDS.581 and g.23895.CDS.693) or g.23895.CDS.449.
- D-glucose [extracellular space] + Phosphoenolpyruvate [cytosol] -> D-Glucose 6-phosphate [cytosol] + pyruvate [cytosol]. D-glucose transport via PEP:Pyr PTS, encoded by unknown gene and g.23895.CDS.500 and g.23895.CDS.351 and unknown genes.
- L-glutamine [extracellular space] + H+ [extracellular space] <-> L-glutamine [cytosol] + H+ [cytosol]. L-glutamine reversible transport via proton symport, no gene assigned.
- L-glutamate(1-) [extracellular space] + H+ [extracellular space] <-> L-glutamate(1-) [cytosol] + H+ [cytosol]. L-glutamate transport via proton symport, reversible, encoded by g.23895.CDS.1527.
- ATP [cytosol] + Glycyl-L-asparagine [extracellular space] + H2O [cytosol] -> ADP [cytosol] + Glycyl-L-asparagine [cytosol] + H+ [cytosol] + phosphate [cytosol]. Glycyl-L-asparagine transport via ABC system, encoded by g.23895.CDS.922 or g.23895.CDS.156 or g.23895.CDS.763 or (g.23895.CDS.93 or g.23895.CDS.43).
- ATP [cytosol] + Glycyl-L-aspartate [extracellular space] + H2O [cytosol] -> ADP [cytosol] + Glycyl-L-aspartate [cytosol] + H+ [cytosol] + phosphate [cytosol]. Glycyl-L-aspartate transport via ABC system, encoded by g.23895.CDS.922 or g.23895.CDS.156 or g.23895.CDS.763 or (g.23895.CDS.43 or g.23895.CDS.93).
- ATP [cytosol] + glycine betaine [extracellular space] + H2O [cytosol] -> ADP [cytosol] + glycine betaine [cytosol] + H+ [cytosol] + phosphate [cytosol]. Glycine betaine transport via ABC system, encoded by (g.23895.CDS.508 and g.23895.CDS.488 and g.23895.CDS.583) or g.23895.CDS.189 or g.23895.CDS.204 or g.23895.CDS.583.
- ATP [cytosol] + Gly-Cys [extracellular space] + H2O [cytosol] -> ADP [cytosol] + Gly-Cys [cytosol] + H+ [cytosol] + phosphate [cytosol]. Gly-Cys ABC transporter, encoded by g.23895.CDS.922 or g.23895.CDS.156 or g.23895.CDS.763 or (g.23895.CDS.93 or g.23895.CDS.43).
- Glycerol [cytosol] <-> Glycerol [extracellular space]. Glycerol Transport via Channel, encoded by g.23895.CDS.747 or g.23895.CDS.740 or g.23895.CDS.1816.
- ATP [cytosol] + Glycyl-L-glutamine [extracellular space] + H2O [cytosol] -> ADP [cytosol] + Glycyl-L-glutamine [cytosol] + H+ [cytosol] + phosphate [cytosol]. Glycyl-L-glutamine transport via ABC system, encoded by g.23895.CDS.922 or g.23895.CDS.156 or g.23895.CDS.763 or (g.23895.CDS.43 or g.23895.CDS.93).
- ATP [cytosol] + Glycyl-L-glutamate [extracellular space] + H2O [cytosol] -> ADP [cytosol] + Glycyl-L-glutamate [cytosol] + H+ [cytosol] + phosphate [cytosol]. Glycyl-L-glutamate transport via ABC system, encoded by g.23895.CDS.922 or g.23895.CDS.156 or g.23895.CDS.763 or (g.23895.CDS.93 or g.23895.CDS.43).
- Glycylleucine [extracellular space] + H+ [extracellular space] -> Glycylleucine [cytosol] + H+ [cytosol]. Transport of Glycylleucine by the Apical Pept1 Amino Acid Transporters, encoded by g.23895.CDS.922 or g.23895.CDS.156 or g.23895.CDS.763 or (g.23895.CDS.43 or g.23895.CDS.93).
- ATP [cytosol] + Glycyl-L-methionine [extracellular space] + H2O [cytosol] -> ADP [cytosol] + Glycyl-L-methionine [cytosol] + H+ [cytosol] + phosphate [cytosol]. Glycyl-L-methionine transport via ABC system, encoded by g.23895.CDS.922 or g.23895.CDS.156 or g.23895.CDS.763 or (g.23895.CDS.43 or g.23895.CDS.93).
- ATP [cytosol] + Glycylphenylalanine [extracellular space] + H2O [cytosol] -> ADP [cytosol] + Glycylphenylalanine [cytosol] + H+ [cytosol] + phosphate [cytosol]. Glycyl-L-phenylalanine transport via ABC system, encoded by g.23895.CDS.922 or g.23895.CDS.156 or g.23895.CDS.763 or (g.23895.CDS.43 or g.23895.CDS.93).
- ATP [cytosol] + Glycylproline [extracellular space] + H2O [cytosol] -> ADP [cytosol] + Glycylproline [cytosol] + H+ [cytosol] + phosphate [cytosol]. Glycyl-L-proline transport via ABC system, encoded by g.23895.CDS.922 or g.23895.CDS.156 or g.23895.CDS.763 or (g.23895.CDS.93 or g.23895.CDS.43).
- ATP [cytosol] + Glycyl-L-tyrosine [extracellular space] + H2O [cytosol] -> ADP [cytosol] + Glycyl-L-tyrosine [cytosol] + H+ [cytosol] + phosphate [cytosol]. Glycyl-L-tyrosine transport via ABC system, encoded by g.23895.CDS.922 or g.23895.CDS.156 or g.23895.CDS.763 or (g.23895.CDS.93 or g.23895.CDS.43).
- Glycine [extracellular space] + H+ [extracellular space] <-> Glycine [cytosol] + H+ [cytosol]. Glycine Reversible Transport via Proton Symport, no gene assigned.
- Guanine [extracellular space] <-> Guanine [cytosol]. Transport of Guanine, no gene assigned.
- Guanine [extracellular space] + H+ [extracellular space] -> Guanine [cytosol] + H+ [cytosol]. guanine transport in via proton symport, no gene assigned.
- H2O [extracellular space] <-> H2O [cytosol]. H2O Transport via Diffusion, encoded by unknown gene.
- ATP [cytosol] + H2O [cytosol] + Protoheme [extracellular space] -> ADP [cytosol] + H+ [cytosol] + Protoheme [cytosol] + phosphate [cytosol]. Heme transport via ABC system (EC 3.6.3.41), encoded by unknown gene.
- ATP [cytosol] + H2O [cytosol] + Hg2+ [cytosol] -> ADP [cytosol] + H+ [cytosol] + Hg2+ [extracellular space] + phosphate [cytosol]. Mercury (Hg+2) ABC transporter, encoded by g.23895.CDS.664 or g.23895.CDS.1675 or g.23895.CDS.1550.
- H+ [extracellular space] + L-histidine [extracellular space] <-> H+ [cytosol] + L-histidine [cytosol]. L-histidine reversible transport via proton symport, no gene assigned.
- Hypoxanthine [extracellular space] -> Hypoxanthine [cytosol]. Hypoxanthine transport irreversible, encoded by g.23895.CDS.1168 or g.23895.CDS.1791.
- H+ [extracellular space] + L-isoleucine [extracellular space] <-> H+ [cytosol] + L-isoleucine [cytosol]. L-isoleucine reversible transport via proton symport, encoded by g.23895.CDS.958.
- potassium [extracellular space] <-> potassium [cytosol]. potassium transport via uniport reversible (facilitated diffusion), encoded by g.23895.CDS.1560.
- Lactose [extracellular space] + Phosphoenolpyruvate [cytosol] -> Lactose 6-phosphate [cytosol] + pyruvate [cytosol]. Lactose transport via PEP:Pyr PTS, encoded by g.23895.CDS.679 or g.23895.CDS.562 or g.23895.CDS.679.
- H+ [extracellular space] + L-leucine [extracellular space] <-> H+ [cytosol] + L-leucine [cytosol]. L-leucine reversible transport via proton symport, encoded by g.23895.CDS.958.
- H+ [extracellular space] + L-lysinium(1+) [extracellular space] <-> H+ [cytosol] + L-lysinium(1+) [cytosol]. L-lysine reversible transport via proton symport, encoded by g.23895.CDS.319.
- H+ [extracellular space] + (S)-lactate [extracellular space] <-> H+ [cytosol] + (S)-lactate [cytosol]. L-Lactate Reversible Transport via Proton Symport, no gene assigned.
- ATP [cytosol] + H2O [cytosol] + Maltose [extracellular space] -> ADP [cytosol] + H+ [cytosol] + Maltose [cytosol] + phosphate [cytosol]. maltose transport via ABC system (EC 3.6.3.19), encoded by (g.23895.CDS.581 and unknown gene and g.23895.CDS.693) or g.23895.CDS.449.
- Maltose [extracellular space] + Phosphoenolpyruvate [cytosol] -> Maltose 6-phosphate [cytosol] + pyruvate [cytosol]. maltose transport via PEP:Pyr PTS, encoded by unknown gene and g.23895.CDS.500 and unknown gene and g.23895.CDS.351.
- D-Mannose [extracellular space] + Phosphoenolpyruvate [cytosol] -> D-Mannose 6-phosphate [cytosol] + pyruvate [cytosol]. D-mannose transport via PEP:Pyr PTS, encoded by g.23895.CDS.1021 or (g.23895.CDS.500 and (g.23895.CDS.1263 or g.23895.CDS.1684) and g.23895.CDS.351 and (g.23895.CDS.1179 or g.23895.CDS.1684) and (g.23895.CDS.1684 or g.23895.CDS.1179)).
- ATP [cytosol] + H2O [cytosol] + L-methionyl-L-alanine [extracellular space] -> ADP [cytosol] + H+ [cytosol] + L-methionyl-L-alanine [cytosol] + phosphate [cytosol]. L-methionyl-L-alanine transport via ABC system, encoded by g.23895.CDS.922 or g.23895.CDS.156 or g.23895.CDS.763 or (g.23895.CDS.93 or g.23895.CDS.43).
- ATP [cytosol] + H2O [cytosol] + D-Methionine [extracellular space] -> ADP [cytosol] + H+ [cytosol] + D-Methionine [cytosol] + phosphate [cytosol]. D-methionine transport via ABC system, encoded by g.23895.CDS.1031 and g.23895.CDS.1100 and unknown gene.
- ATP [cytosol] + H2O [cytosol] + L-Methionine Sulfoxide [extracellular space] -> ADP [cytosol] + H+ [cytosol] + L-Methionine Sulfoxide [cytosol] + phosphate [cytosol]. L-methionine S-oxide transport via ABC system, encoded by unknown gene and g.23895.CDS.1100 and g.23895.CDS.1031.
- L-Methionine Sulfoxide + Reduced thioredoxin <-> H2O + L-methionine + Oxidized thioredoxin in the cytosol. L-methionine-S-oxide reductase, reversible, encoded by g.23895.CDS.1056.
- H+ [extracellular space] + L-methionine [extracellular space] <-> H+ [cytosol] + L-methionine [cytosol]. L-methionine reversible transport via proton symport, no gene assigned.
- ATP [cytosol] + H2O [cytosol] + L-methionine-R-sulfoxide [extracellular space] -> ADP [cytosol] + H+ [cytosol] + L-methionine-R-sulfoxide [cytosol] + phosphate [cytosol]. L-methionine R-oxide transport via ABC system, encoded by g.23895.CDS.1100 and g.23895.CDS.1031 and unknown gene.
- ATP [cytosol] + H2O [cytosol] + L-methionine [extracellular space] -> ADP [cytosol] + H+ [cytosol] + L-methionine [cytosol] + phosphate [cytosol]. L-methionine transport via ABC system, encoded by unknown gene and g.23895.CDS.1100 and g.23895.CDS.1031.
- Menaquinone 8 [cytosol] <-> Menaquinone 8 [extracellular space]. Menaquinone Secretion/ Uptake (Menaquinone 8), no gene assigned.
- D-Mannitol [extracellular space] + Phosphoenolpyruvate [cytosol] -> D-Mannitol 1-phosphate [cytosol] + pyruvate [cytosol]. mannitol transport via PEP:Pyr PTS, encoded by g.23895.CDS.500 and unknown gene and g.23895.CDS.351 and unknown genes.
- ATP [cytosol] + H2O [cytosol] + Mn2+ [extracellular space] -> ADP [cytosol] + H+ [cytosol] + Mn2+ [cytosol] + phosphate [cytosol]. manganese transport via ABC system (EC 3.6.3.35), encoded by g.23895.CDS.1703 and unknown gene and g.23895.CDS.1206 and g.23895.CDS.1301.
- H+ [extracellular space] + Mn2+ [extracellular space] -> H+ [cytosol] + Mn2+ [cytosol]. manganese transport in via proton symport, encoded by g.23895.CDS.578 or g.23895.CDS.1255.
- H+ [cytosol] + Nicotinate [cytosol] <-> H+ [extracellular space] + Nicotinate [extracellular space]. Nicotinic acid transport by proton symport reversible, no gene assigned.
- H+ [extracellular space] + Sodium [cytosol] <-> H+ [cytosol] + Sodium [extracellular space]. Sodium Proton Antiporter (H:Na Is 1:1), encoded by g.23895.CDS.498 or (unknown gene and g.23895.CDS.498).
- Ammonium [extracellular space] <-> Ammonium [cytosol]. Transport of Ammonium ion, no gene assigned.
- O2 [extracellular space] <-> O2 [cytosol]. O2 Transport (Diffusion), encoded by unknown gene.
- ATP [cytosol] + H2O [cytosol] + Lead [cytosol] -> ADP [cytosol] + H+ [cytosol] + Lead [extracellular space] + phosphate [cytosol]. Lead (Pb+2) ABC transporter, encoded by g.23895.CDS.664 or g.23895.CDS.1675 or g.23895.CDS.1550.
- H+ [extracellular space] + L-phenylalanine [extracellular space] <-> H+ [cytosol] + L-phenylalanine [cytosol]. L-phenylalanine reversible transport via proton symport, no gene assigned.
- ATP [cytosol] + H2O [cytosol] + phosphate [extracellular space] -> ADP [cytosol] + H+ [cytosol] + 2 phosphate [cytosol]. phosphate transport via ABC system (EC 3.6.3.27), encoded by g.23895.CDS.463 and (g.23895.CDS.807 or g.23895.CDS.571) and (g.23895.CDS.87 or g.23895.CDS.264) and g.23895.CDS.466.
- ATP [cytosol] + H2O [cytosol] + (R)-Pantothenate [extracellular space] -> ADP [cytosol] + H+ [cytosol] + phosphate [cytosol] + (R)-Pantothenate [cytosol]. Pantothenate transport via ECF transporter, no gene assigned.
- propionate [cytosol] -> propionate [extracellular space]. propionate transporter, irreversible, no gene assigned.
- ATP [cytosol] + H2O [cytosol] + L-proline [extracellular space] -> ADP [cytosol] + H+ [cytosol] + phosphate [cytosol] + L-proline [cytosol]. L-proline transport via ABC system, encoded by g.23895.CDS.189 or g.23895.CDS.204.
- ATP [cytosol] + H2O [cytosol] + Putrescine [extracellular space] -> ADP [cytosol] + H+ [cytosol] + phosphate [cytosol] + Putrescine [cytosol]. Putrescine-ABC transport (EC 3.6.3.31), encoded by g.23895.CDS.164 and unknown genes and g.23895.CDS.888 and g.23895.CDS.215 and g.23895.CDS.765.
- ATP [cytosol] + H2O [cytosol] + Ubiquinone-8 [extracellular space] -> ADP [cytosol] + H+ [cytosol] + phosphate [cytosol] + Ubiquinone-8 [cytosol]. Ubiquinone-8 uptake via ABC transporter, no gene assigned.
- H+ [extracellular space] + Riboflavin [extracellular space] <-> H+ [cytosol] + Riboflavin [cytosol]. riboflavin transport in via proton symport reversible, encoded by g.23895.CDS.815.
- Phosphoenolpyruvate [cytosol] + Salicin [extracellular space] -> pyruvate [cytosol] + Salicin 6-phosphate [cytosol]. salicin transport via PEP:Pyr PTS, encoded by g.23895.CDS.351 and unknown gene and g.23895.CDS.500 and unknown genes.
- Phosphoenolpyruvate [cytosol] + D-glucitol [extracellular space] -> pyruvate [cytosol] + D-Sorbitol 6-phosphate [cytosol]. D sorbitol transport via PEPPyr PTS, encoded by g.23895.CDS.351 and g.23895.CDS.500 and unknown genes.
- H+ [extracellular space] + L-serine [extracellular space] <-> H+ [cytosol] + L-serine [cytosol]. L-serine reversible transport via proton symport, no gene assigned.
- ATP [cytosol] + H2O [cytosol] + Siroheme [extracellular space] -> ADP [cytosol] + H+ [cytosol] + phosphate [cytosol] + Siroheme [cytosol]. Siroheme transport via ABC system, no gene assigned.
- H+ [extracellular space] + sulfate [extracellular space] <-> H+ [cytosol] + sulfate [cytosol]. sulfate transport in via proton symport, encoded by unknown gene.
- ATP [cytosol] + H2O [cytosol] + Spermidine [extracellular space] -> ADP [cytosol] + H+ [cytosol] + phosphate [cytosol] + Spermidine [cytosol]. spermidine transport via ABC system (EC 3.6.3.31), encoded by unknown gene and g.23895.CDS.765 and g.23895.CDS.888 and g.23895.CDS.215 and g.23895.CDS.164 and unknown genes.
- H+ [extracellular space] + Succinate [extracellular space] <-> H+ [cytosol] + Succinate [cytosol]. succinate transport via proton symport, no gene assigned.
- Phosphoenolpyruvate [cytosol] + Sucrose [extracellular space] -> pyruvate [cytosol] + Sucrose 6-phosphate [cytosol]. sucrose transport via PEP:Pyr PTS, encoded by g.23895.CDS.351 and (g.23895.CDS.1176 or g.23895.CDS.1389 or g.23895.CDS.1048) and g.23895.CDS.500 and (g.23895.CDS.1176 or g.23895.CDS.1389 or g.23895.CDS.1048).
- H+ [extracellular space] + Thymidine [extracellular space] <-> H+ [cytosol] + Thymidine [cytosol]. Thymidine Transport in via Proton Symport Reversible, no gene assigned.
- H+ [cytosol] + Thiamin [extracellular space] <-> H+ [extracellular space] + Thiamin [cytosol]. Thiamine Transport in via Proton Antiport, encoded by g.23895.CDS.966.
- H+ [extracellular space] + L-threonine [extracellular space] <-> H+ [cytosol] + L-threonine [cytosol]. L-threonine reversible transport via proton symport, no gene assigned.
- Phosphoenolpyruvate [cytosol] + Trehalose [extracellular space] -> pyruvate [cytosol] + alpha,alpha-Trehalose 6-phosphate [cytosol]. trehalose transport via PEP:Pyr PTS (EC 2.7.1.69), encoded by g.23895.CDS.351 and g.23895.CDS.745 and g.23895.CDS.500 and g.23895.CDS.745.
- H+ [extracellular space] + L-tryptophan [extracellular space] <-> H+ [cytosol] + L-tryptophan [cytosol]. L-tryptophan reversible transport via proton symport, encoded by unknown gene.
- H+ [extracellular space] + L-tyrosine [extracellular space] <-> H+ [cytosol] + L-tyrosine [cytosol]. L-tyrosine reversible transport via proton symport, no gene assigned.
- H+ [extracellular space] + uracil [extracellular space] -> H+ [cytosol] + uracil [cytosol]. uracil transport in via proton symport, encoded by g.23895.CDS.966 or g.23895.CDS.1372.
- H+ [extracellular space] + Uridine [extracellular space] <-> H+ [cytosol] + Uridine [cytosol]. Uridine Transport in via Proton Symport Reversible, no gene assigned.
- H+ [extracellular space] + L-valine [extracellular space] <-> H+ [cytosol] + L-valine [cytosol]. L-valine reversible transport via proton symport, encoded by g.23895.CDS.958.
- H+ [extracellular space] + Xanthine [extracellular space] -> H+ [cytosol] + Xanthine [cytosol]. xanthine transport in via proton symport, encoded by g.23895.CDS.866 or g.23895.CDS.98.
- ATP [cytosol] + H2O [cytosol] + Zinc [extracellular space] -> ADP [cytosol] + H+ [cytosol] + phosphate [cytosol] + Zinc [cytosol]. zinc transport via ABC system (EC 3.6.3.5), encoded by g.23895.CDS.376 and g.23895.CDS.814 and g.23895.CDS.20.
- L-glutamate(1-) [extracellular space] + Sodium [extracellular space] -> L-glutamate(1-) [cytosol] + Sodium [cytosol]. Major Facilitator (Mfs) Tcdb:2.A.18.6.3, encoded by g.23895.CDS.1527.
- Chloride [extracellular space] <-> Chloride [cytosol]. Major Facilitator(MFS) TCDB:2.A.1.14.6, encoded by unknown gene.
- ATP [cytosol] + Cu2+ [extracellular space] + H2O [cytosol] -> ADP [cytosol] + Cu2+ [cytosol] + H+ [cytosol] + phosphate [cytosol]. Copper transport via ABC system (EC 3.6.3.4), encoded by g.23895.CDS.1675 or g.23895.CDS.664 or g.23895.CDS.1550.
- ATP [cytosol] + Cu2+ [cytosol] + H2O [cytosol] -> ADP [cytosol] + Cu2+ [extracellular space] + H+ [cytosol] + phosphate [cytosol]. Copper export via ATPase (EC 3.6.3, 3.6.3.4), encoded by g.23895.CDS.664 or g.23895.CDS.1675 or g.23895.CDS.1550.
- ATP [cytosol] + H2O [cytosol] + magnesium [extracellular space] -> ADP [cytosol] + H+ [cytosol] + magnesium [cytosol] + phosphate [cytosol]. magnesium transport via ABC system (EC 3.6.3.2), encoded by unknown gene.
- magnesium [cytosol] <-> magnesium [extracellular space]. magnesium transport in/out via permease (no H+), encoded by g.23895.CDS.340 or g.23895.CDS.411.
- ATP [cytosol] + H2O [cytosol] + D-ribose [cytosol] -> ADP [cytosol] + H+ [cytosol] + phosphate [cytosol] + D-ribose [extracellular space]. D-ribose transport out via ABC system, encoded by unknown genes and g.23895.CDS.950 and unknown gene.
- ATP [cytosol] + H2O [cytosol] + D-ribose [extracellular space] -> ADP [cytosol] + H+ [cytosol] + phosphate [cytosol] + D-ribose [cytosol]. D-ribose transport via ABC system (EC 3.6.3.17), encoded by (unknown gene and g.23895.CDS.950 and unknown genes or g.23895.CDS.994.

Genes: g.23895.CDS.351, g.23895.CDS.500, g.23895.CDS.458, g.23895.CDS.922, g.23895.CDS.156, g.23895.CDS.763, g.23895.CDS.43, g.23895.CDS.93, g.23895.CDS.966, g.23895.CDS.693, g.23895.CDS.581, g.23895.CDS.449, g.23895.CDS.488, g.23895.CDS.583, g.23895.CDS.508, g.23895.CDS.664, g.23895.CDS.1675, g.23895.CDS.1550, g.23895.CDS.560, g.23895.CDS.1334, g.23895.CDS.124, g.23895.CDS.1147, g.23895.CDS.433, g.23895.CDS.1620, g.23895.CDS.1243, g.23895.CDS.1141, g.23895.CDS.401, g.23895.CDS.1007, g.23895.CDS.579, g.23895.CDS.349, g.23895.CDS.755, g.23895.CDS.249, g.23895.CDS.491, g.23895.CDS.1320, g.23895.CDS.411, g.23895.CDS.340, g.23895.CDS.950, g.23895.CDS.1066, g.23895.CDS.1126, g.23895.CDS.1423, g.23895.CDS.997, g.23895.CDS.1656, g.23895.CDS.487, g.23895.CDS.279, g.23895.CDS.1527, g.23895.CDS.189, g.23895.CDS.204, g.23895.CDS.747, g.23895.CDS.740, g.23895.CDS.1816, g.23895.CDS.1168, g.23895.CDS.1791, g.23895.CDS.958, g.23895.CDS.1560, g.23895.CDS.679, g.23895.CDS.562, g.23895.CDS.319, g.23895.CDS.1021, g.23895.CDS.1263, g.23895.CDS.1684, g.23895.CDS.1179, g.23895.CDS.1031, g.23895.CDS.1100, g.23895.CDS.1056, g.23895.CDS.1703, g.23895.CDS.1206, g.23895.CDS.1301, g.23895.CDS.578, g.23895.CDS.1255, g.23895.CDS.498, g.23895.CDS.463, g.23895.CDS.807, g.23895.CDS.571, g.23895.CDS.87, g.23895.CDS.264, g.23895.CDS.466, g.23895.CDS.164, g.23895.CDS.888, g.23895.CDS.215, g.23895.CDS.765, g.23895.CDS.815, g.23895.CDS.994, g.23895.CDS.1176, g.23895.CDS.1389, g.23895.CDS.1048, g.23895.CDS.745, g.23895.CDS.1372, g.23895.CDS.866, g.23895.CDS.98, g.23895.CDS.376, g.23895.CDS.814, g.23895.CDS.20, g.23895.CDS.315